EMBL GEMs Campylobacter curvus 525 92: Histidine metabolism
Organism: Campylobacter curvus 525 92
9 reactions and 9 genes.
The model file names no subsystems; reactions are grouped by the subsystem or pathway that their identifiers have in BiGG, VMH, KEGG or MetaCyc, so a group may be only a fragment of its pathway.

reaction | equation | compartment | EC | gene rule | PMID
HISTP: Histidinol-phosphatase | H2O + L-Histidinol phosphate → L-Histidinol + Phosphate | cytosol | 3.1.3.15 | WP_009649955.1 or WP_009651112.1 | -
HISTD: Histidinol dehydrogenase | H2O + L-Histidinol + 2 NAD+ → 3 H+ + L-Histidine + 2 NADH | cytosol | 1.1.1.23 | WP_011992167.1 | -
PRPPS: Phosphoribosylpyrophosphate synthetase | ATP + Alpha-D-Ribose 5-phosphate ⇌ AMP + H+ + 5-Phospho-alpha-D-ribose 1-diphosphate | cytosol | 2.7.6.1 | WP_011992612.1 | -
ATPPRT: ATP phosphoribosyltransferase | ATP + 5-Phospho-alpha-D-ribose 1-diphosphate → Diphosphate + 1-(5-Phosphoribosyl)-ATP | cytosol | 2.4.2.17 | hisG [WP_011991971_1] | -
PRATPP: Phosphoribosyl-ATP pyrophosphatase | H2O + 1-(5-Phosphoribosyl)-ATP → H+ + Diphosphate + 1-(5-Phosphoribosyl)-AMP | cytosol | 3.6.1.31 | WP_011991773.1 | -
PRAMPC: Phosphoribosyl-AMP cyclohydrolase | H2O + 1-(5-Phosphoribosyl)-AMP → 1-(5-Phosphoribosyl)-5-[(5-phosphoribosylamino)methylideneamino]imidazole-4-carboxamide | cytosol | 3.5.4.19 | WP_011991773.1 | -
PRMICI: 1-(5-phosphoribosyl)-5-[(5-phosphoribosylamino)methylideneamino)imidazole-4-carboxamide isomerase | 1-(5-Phosphoribosyl)-5-[(5-phosphoribosylamino)methylideneamino]imidazole-4-carboxamide ⇌ 5-[(5-phospho-1-deoxyribulos-1-ylamino)methylideneamino]-1-(5-phosphoribosyl)imidazole-4-carboxamide | cytosol | 5.3.1.16 | WP_011991918.1 | -
IG3PS: Imidazole-glycerol-3-phosphate synthase | L-Glutamine + 5-[(5-phospho-1-deoxyribulos-1-ylamino)methylideneamino]-1-(5-phosphoribosyl)imidazole-4-carboxamide → 5-Amino-1-(5-Phospho-D-ribosyl)imidazole-4-carboxamide + D-erythro-1-(Imidazol-4-yl)glycerol 3-phosphate + L-Glutamate + H+ | cytosol | 4.1.3.- | WP_009649493.1 or (WP_009649493.1 and WP_011991917.1) | -
IGPDH: Imidazoleglycerol-phosphate dehydratase | D-erythro-1-(Imidazol-4-yl)glycerol 3-phosphate → H2O + 3-(Imidazol-4-yl)-2-oxopropyl phosphate | cytosol | 4.2.1.19 | WP_009649955.1 | -